One subsystem of AGORA2 Enterococcus faecium VRE 84, a genome-scale metabolic model of Enterococcus faecium VRE 84, version 2.01: 5 reactions and 5 genes.

1. glutamate racemase, EC 5.1.1.3
   D-Glutamate ⇌ L-glutamate  (cytosol)
   Genes: 1157475.3.1591.peg

2. L-Alanine Transaminase, EC 2.6.1.2
   2-Oxoglutarate + L-alanine ⇌ L-glutamate + Pyruvate  (cytosol)
   Genes: 1157475.3.1706.peg

3. Glutamine Synthetase, EC 6.3.1.2
   ATP + L-glutamate + Ammonium → ADP + L-glutamine + H+ + phosphate  (cytosol)
   Genes: 1157475.3.707_18.peg

4. glutaminase, EC 1.4.1.13, 1.4.7.1, 3.5.1.2, 3.5.1.38, 4.3.3.6, 6.3.4.2, 6.3.5.2, 6.3.5.4, 6.3.5.5
   L-glutamine + H2O → L-glutamate + Ammonium  (cytosol)
   Genes: 1157475.3.1416.peg

5. glutamate dehydrogenase (NADP), EC 1.4.1.4
   L-glutamate + H2O + NADP+ ⇌ 2-Oxoglutarate + H+ + NADPH + Ammonium  (cytosol)
   Genes: 1157475.3.2229_8.peg

Genes: 1157475.3.1706.peg, 1157475.3.707_18.peg, 1157475.3.2229_8.peg, 1157475.3.1416.peg, 1157475.3.1591.peg

Subsystem: Glutamate metabolism